One subsystem of EMBL GEMs Cellulosimicrobium cellulans PSBB019, a genome-scale metabolic model of Cellulosimicrobium cellulans PSBB019: 3 reactions and 3 genes.
The model file names no subsystems; reactions are grouped by the subsystem or pathway that their identifiers have in BiGG, VMH, KEGG or MetaCyc, so a group may be only a fragment of its pathway.

1. DCTP deaminase, EC 3.5.4.13
   CTP + H+ + H2O → Ammonium + UTP  (cytosol)
   Genes: WP_047233554.1

2. ITP:cytidine 5'-phosphotransferase, EC 2.7.1.48
   Cytidine + ITP → CMP + H+ + IDP  (cytosol)
   Genes: WP_087471856.1 or WP_087472097.1

3. Uridine kinase (ITP:Uridine), EC 2.7.1.48
   ITP + Uridine → H+ + IDP + UMP  (cytosol)
   Genes: WP_087471856.1 or WP_087472097.1

Genes: WP_047233554.1, WP_087471856.1, WP_087472097.1

Subsystem: Pyrimidine metabolism